One subsystem of Recon (CompBtBs/COBRAxy), a genome-scale metabolic model of an organism or community that the file does not name: 16 reactions and 16 genes.

1. L-Alanine Transaminase, EC 2.6.1.2
   2-Oxoglutarate + L-Alanine ⇌ Pyruvate + L-Glutamate  (cytosol)
   Genes: G_2875__46__1 or G_84706__46__1
   Evidence: PMID 11863375

2. Glutamate Decarboxylase, EC 4.1.1.15
   H+ + L-Glutamate → CO2 + 4-Aminobutanoate  (cytosol)
   Genes: G_2571__46__1 or G_2572__46__1 or G_2571__46__1
   Evidence: PMID 1924293, 8088791
   Note: JLR- added h to balance

3. Glutamine Synthetase, EC 6.3.1.2
   Ammonium + ATP + L-Glutamate → H+ + ADP + Orthophosphate + L-Glutamine  (cytosol)
   Genes: G_2752__46__1 or G_51557__46__1

4. Glutaminase, EC 3.5.1.2, 3.5.1.38
   H2O + L-Glutamine → Ammonium + L-Glutamate  (cytosol)
   Genes: G_27165__46__2
   Evidence: PMID 11015561, 11130979, 17267261, 6704422

5. Carbamoyl-Phosphate Synthase (Ammonia), Mitochondrial, EC 6.3.4.16
   2 ATP + Bicarbonate + Ammonium → 2 H+ + 2 ADP + Orthophosphate + Carbamoyl Phosphate  (mitochondrion)
   Genes: G_1373__46__1 or G_1373__46__1
   Evidence: PMID 10347186, 12853138

6. Glutaminase, Mitochondrial, EC 3.5.1.2
   H2O + L-Glutamine → L-Glutamate + Ammonium  (mitochondrion)
   Genes: G_2744__46__1 or G_27165__46__2 or G_27165__46__2
   Evidence: PMID 10719215, 12579526

7. 4-Aminobutyrate Transaminase, Reversible, Mitochondrial, EC 2.6.19.4
   2-Oxoglutarate + 4-Aminobutanoate ⇌ L-Glutamate + Succinic Semialdehyde  (mitochondrion)
   Genes: G_18__46__1 or G_18__46__1
   Evidence: PMID 10407778, 7721088

8. Glutamate Dehydrogenase (NAD), Mitochondrial, EC 1.4.1.3
   H2O + NAD+ + L-Glutamate ⇌ H+ + 2-Oxoglutarate + NADH + Ammonium  (mitochondrion)
   Genes: G_2747__46__1 or G_2746__46__1
   Evidence: PMID 12324473, 3368458

9. Glutamate Dehydrogenase (NADP), Mitochondrial, EC 1.4.1.4
   H2O + NADP+ + L-Glutamate ⇌ H+ + NADPH + 2-Oxoglutarate + Ammonium  (mitochondrion)
   Genes: G_2747__46__1 or G_2746__46__1
   Evidence: PMID 12324473, 3368458

10. Succinate-Semialdehyde:NAD+ Oxidoreductase, EC 1.2.1.24
   H2O + NAD+ + Succinic Semialdehyde ⇌ 2 H+ + NADH + Succinate  (mitochondrion)
   Genes: G_7915__46__1
   Evidence: PMID 3190233, 656447, 7616245, 7814412

11. Succinate-Semialdehyde:NADP+ Oxidoreductase, EC 1.2.1.16
   H2O + NADP+ + Succinic Semialdehyde → 2 H+ + NADPH + Succinate  (mitochondrion)
   Evidence: PMID 4066712, 7814412

12. Formation of 4-Hydroxy-Butyrate, EC 2.3.1.9
   H+ + NADH + Succinic Semialdehyde → NAD+ + 4-Hydroxy-Butyrate  (mitochondrion)
   Evidence: PMID 9553943, 3126356
   Note: 4-Hydroxybutyric Acid and the Clinical Phenotype of Succinic Semialdehyde Dehydrogenase Deficiency, an Inborn Error of GABA Metabolism. In addition to the previously reported abnormalities, urine extracts from three cases of succinic semialdehyde dehydrogenase deficiency have shown consistently increased amounts of 2,4-dihydroxybutyric acid, and its lactone, and 3-hydroxypropionic acid, metabolites related to the alpha-oxidation of 4-hydroxybutyric acid. Threo- and erythro-4,5-dihydroxyhexanoic acids have also been identified for the first time and probably arise from the reaction of succinic 

13. Glutathione Oxidoreductase, EC 1.8.1.7
   H+ + NADPH + Glutathione Disulfide (Oxidized Glutathione) → NADP+ + 2 Reduced Glutathione  (cytosol)
   Genes: G_2936__46__1
   Evidence: PMID 10708558
   Note: NCD, TV This EC (1.6.4.2) is obsolete. The new EC is 1.8.1.7. http://www.genome.ad.jp/dbget-bin/www_bget?ec:1.6.4.2

14. Glutathione Oxidoreductase, EC 1.8.1.7
   H+ + NADPH + Glutathione Disulfide (Oxidized Glutathione) → NADP+ + 2 Reduced Glutathione  (mitochondrion)
   Genes: G_2936__46__1
   Evidence: PMID 10708558, 15149466
   Note: NCD, TV This EC (1.6.4.2) is obsolete. The new EC is 1.8.1.7. http://www.genome.ad.jp/dbget-bin/www_bget?ec:1.6.4.2

15. 1-Pyrroline-5-Carboxylate Dehydrogenase, Mitochondrial, EC 1.5.1.12
   2 H2O + NAD+ + 1-Pyrroline-5-Carboxylate → H+ + NADH + L-Glutamate  (mitochondrion)
   Genes: G_8659__46__1 or G_8659__46__1
   Evidence: PMID 8621661, 9700195

16. Aspartate Ammonia-Lyase, EC 4.3.1.1
   L-Aspartate → Ammonium + Fumarate  (cytosol)
   Genes: G_2271__46__1

Genes: G_18__46__1, G_2875__46__1, G_84706__46__1, G_1373__46__1, G_2571__46__1, G_2572__46__1, G_2747__46__1, G_2746__46__1, G_2744__46__1, G_27165__46__2, G_2936__46__1, G_8659__46__1, G_7915__46__1, G_2752__46__1, G_51557__46__1, G_2271__46__1

Subsystem: Glutamate metabolism